One subsystem of a_aceti (swaldherr/dfba-microbedesign-leuven2023), a genome-scale metabolic model of Acetobacter aceti: 12 reactions and 28 genes.
The model file names no subsystems; reactions are grouped by the subsystem or pathway that their identifiers have in BiGG, VMH, KEGG or MetaCyc, so a group may be only a fragment of its pathway.

reaction | equation | compartment | EC | gene rule | PMID
Nicotinamide amidohydrolase | H2O + Nicotinamide → NH3 + Niacin | cytosol | 3.5.1.19, 3.5.1.4 | fig|435.5.peg.2475 or A0U92_10880 | -
nicotinic acid mononucleotide pyrophosphorylase | H2O + ATP + PRPP + Niacin → ADP + Phosphate + PPi + H+ + Nicotinate ribonucleotide | cytosol | 2.4.2.11, 6.3.4.21 | fig|435.5.peg.903 or A0U92_03935 | -
Nicotinate D-ribonucleotide phosphohydrolase | H2O + Nicotinate ribonucleotide → Phosphate + Nicotinate D-ribonucleoside | cytosol | 3.1.3.5 | fig|435.5.peg.1690 or A0U92_07340 or fig|435.5.peg.2289 or A0U92_10070 | -
ATP:nicotinamide-nucleotide adenylyltransferase | ATP + Nicotinate ribonucleotide ⇌ PPi + Deamido-NAD | cytosol | 2.7.7.1, 2.7.7.18 | fig|435.5.peg.2309 or A0U92_10170 | -
deamido-NAD+:ammonia ligase (AMP-forming) | ATP + NH3 + Deamido-NAD → NAD + PPi + AMP + 2 H+ | cytosol | 6.3.1.5, 6.3.5.1 | fig|435.5.peg.353 or A0U92_01525 | -
Nicotinate D-ribonucleotide:diphosphate phosphoribosyltransferase | PPi + Nicotinate ribonucleotide ⇌ PRPP + Niacin | cytosol | 2.4.2.11 | fig|435.5.peg.903 or A0U92_03935 | -
Nicotinate-nucleotide:pyrophosphate phosphoribosyltransferase (carboxylating) | H+ + PRPP + Quinolinate → CO2 + PPi + Nicotinate ribonucleotide | cytosol | 2.4.2.19 | fig|435.5.peg.1399 or A0U92_06065 | -
ATP:nicotinamide-nucleotide adenylyltransferase | ATP + Nicotinamide ribonucleotide → NAD + PPi | cytosol | 2.7.7.1, 2.7.7.18 | fig|435.5.peg.2309 or A0U92_10170 | -
NADPH:NAD+ oxidoreductase (B-specific) | NAD + NADPH ⇌ NADH + NADP | cytosol | 1.6.1.1, 1.6.1.2, 1.6.1.3 | fig|435.5.peg.1046 or A0U92_04565 or fig|435.5.peg.1341 or A0U92_05845 or fig|435.5.peg.1343 or A0U92_05855 or fig|435.5.peg.1342 or A0U92_05850 | -
ATP:NAD+ 2'-phosphotransferase | ATP + NAD → NADP + ADP + H+ | cytosol | 2.7.1.23 | fig|435.5.peg.859 or A0U92_03735 | -
L-aspartate:oxygen oxidoreductase | O2 + L-Aspartate → H2O2 + H+ + Iminoaspartate | cytosol | 1.4.3.16 | fig|435.5.peg.1973 or A0U92_08635 | -
glycerone phosphate:iminosuccinate alkyltransferase (cyclizing) | Glycerone-phosphate + Iminoaspartate → 2 H2O + Phosphate + Quinolinate | cytosol | 2.5.1.72 | fig|435.5.peg.1398 or A0U92_06060 | -

Genes: fig|435.5.peg.1398, A0U92_06060, fig|435.5.peg.1690, A0U92_07340, fig|435.5.peg.2289, A0U92_10070, fig|435.5.peg.1399, A0U92_06065, fig|435.5.peg.2475, A0U92_10880, fig|435.5.peg.2309, A0U92_10170, fig|435.5.peg.903, A0U92_03935, fig|435.5.peg.1046, A0U92_04565, fig|435.5.peg.1341, A0U92_05845, fig|435.5.peg.1343, A0U92_05855, fig|435.5.peg.1342, A0U92_05850, fig|435.5.peg.859, A0U92_03735, fig|435.5.peg.1973, A0U92_08635, fig|435.5.peg.353, A0U92_01525

Subsystem: Nicotinate and nicotinamide metabolism